Transport, Inner Membrane in an organism or community that the file does not name (part 3 of 3)
Subsystem of MYb176 (Mvgnu/glyclact), a genome-scale metabolic model of an organism or community that the file does not name. It holds 378 reactions and 306 genes.
The model file names no subsystems; reactions are grouped by the subsystem or pathway that their identifiers have in BiGG, VMH, KEGG or MetaCyc, so a group may be only a fragment of its pathway.

- ATP [cytosol] + H2O [cytosol] + Phosphatidylglycerophosphate (ditetradec-7-enoyl, n-C14:1) [cytosol] => ADP [cytosol] + H+ [cytosol] + Phosphatidylglycerophosphate (ditetradec-7-enoyl, n-C14:1) [periplasm] + Phosphate [cytosol]. Phosphatidylglycerophosphate transport via ABC system (n-C14:1, periplasm), encoded by GAPJFNCP_01692 or GAPJFNCP_03592.
- ATP [cytosol] + H2O [cytosol] + Phosphatidylglycerophosphate (dihexadecanoyl, n-C16:0) [cytosol] => ADP [cytosol] + H+ [cytosol] + Phosphatidylglycerophosphate (dihexadecanoyl, n-C16:0) [periplasm] + Phosphate [cytosol]. Phosphatidylglycerophosphate transport via ABC system (n-C16:0, periplasm), encoded by GAPJFNCP_01692 or GAPJFNCP_03592.
- ATP [cytosol] + H2O [cytosol] + Phosphatidylglycerophosphate (dihexadec-9-enoyl, n-C16:1) [cytosol] => ADP [cytosol] + H+ [cytosol] + Phosphatidylglycerophosphate (dihexadec-9-enoyl, n-C16:1) [periplasm] + Phosphate [cytosol]. Phosphatidylglycerophosphate transport via ABC system (n-C16:1, periplasm), encoded by GAPJFNCP_01692 or GAPJFNCP_03592.
- ATP [cytosol] + H2O [cytosol] + Phosphatidylglycerophosphate (dioctadecanoyl, n-C18:0) [cytosol] => ADP [cytosol] + H+ [cytosol] + Phosphatidylglycerophosphate (dioctadecanoyl, n-C18:0) [periplasm] + Phosphate [cytosol]. Phosphatidylglycerophosphate transport via ABC system (n-C18:0, periplasm), encoded by GAPJFNCP_01692 or GAPJFNCP_03592.
- ATP [cytosol] + H2O [cytosol] + Phosphatidylglycerophosphate (dioctadec-11-enoyl, n-C18:1) [cytosol] => ADP [cytosol] + H+ [cytosol] + Phosphatidylglycerophosphate (dioctadec-11-enoyl, n-C18:1) [periplasm] + Phosphate [cytosol]. Phosphatidylglycerophosphate transport via ABC system (n-C18:1, periplasm), encoded by GAPJFNCP_01692 or GAPJFNCP_03592.
- ATP [cytosol] + H2O [cytosol] + Protoheme [periplasm] => ADP [cytosol] + H+ [cytosol] + Protoheme [cytosol] + Phosphate [cytosol]. Protoheme transport via ABC system  periplasm to cytosol, encoded by GAPJFNCP_00276 and GAPJFNCP_00277 and GAPJFNCP_00278.
- Sodium [periplasm] + (R)-Pantothenate [periplasm] => Sodium [cytosol] + (R)-Pantothenate [cytosol]. Pantothenate sodium symporter (periplasm), encoded by GAPJFNCP_02379 or GAPJFNCP_02651.
- Sodium [periplasm] + Propionate (n-C3:0) [periplasm] => Sodium [cytosol] + Propionate (n-C3:0) [cytosol]. Na+/Propionate symporter (periplasm), encoded by GAPJFNCP_01623.
- H+ [periplasm] + 1-Propanol [periplasm] => H+ [cytosol] + 1-Propanol [cytosol]. Propanol transport in via proton symport (periplasm), no gene assigned.
- H+ [periplasm] + Phenylpropanoate [periplasm] => H+ [cytosol] + Phenylpropanoate [cytosol]. 3-phenylpropionate transport via proton symport, reversible (periplasm), encoded by GAPJFNCP_01085.
- Reduced pyrroloquinoline-quinone [cytosol] <=> Reduced pyrroloquinoline-quinone [periplasm]. Pyrrolo quinoline quinone transport inner membrane, no gene assigned.
- Pyrroloquinoline-quinone [cytosol] <=> Pyrroloquinoline-quinone [periplasm]. Pyrrolo quinoline quinone transport inner membrane, no gene assigned.
- ATP [cytosol] + H2O [cytosol] + L-Prolinylglycine [periplasm] => ADP [cytosol] + H+ [cytosol] + Phosphate [cytosol] + L-Prolinylglycine [cytosol]. L-Prolinylglycine (Pro-Gly) transport via ABC system (periplasm), encoded by (GAPJFNCP_00723 and GAPJFNCP_00724 and GAPJFNCP_01342) or (GAPJFNCP_03220 and GAPJFNCP_03221 and GAPJFNCP_03222 and GAPJFNCP_03224) or (GAPJFNCP_03220 and GAPJFNCP_03221 and GAPJFNCP_03222 and GAPJFNCP_03223 and GAPJFNCP_03224).
- ATP [cytosol] + H2O [cytosol] + L-Proline [periplasm] => ADP [cytosol] + H+ [cytosol] + Phosphate [cytosol] + L-Proline [cytosol]. L-proline transport via ABC system (periplasm), encoded by GAPJFNCP_01164 or (GAPJFNCP_03729 and GAPJFNCP_03731) or (GAPJFNCP_00083 and GAPJFNCP_00084 and GAPJFNCP_00086) or (GAPJFNCP_00084 and GAPJFNCP_00085 and GAPJFNCP_00086) or (GAPJFNCP_03729 and GAPJFNCP_03730 and GAPJFNCP_03731) or (GAPJFNCP_02637 and GAPJFNCP_02638 and GAPJFNCP_02639 and GAPJFNCP_02640).
- H+ [periplasm] + L-Proline [periplasm] => H+ [cytosol] + L-Proline [cytosol]. L-proline reversible transport via proton symport (periplasm), encoded by GAPJFNCP_02204 or GAPJFNCP_02441 or GAPJFNCP_03536.
- Sodium [periplasm] + L-Proline [periplasm] => Sodium [cytosol] + L-Proline [cytosol]. Na+/Proline-L symporter (periplasm), encoded by GAPJFNCP_01623.
- Pseudouridine [periplasm] => Pseudouridine [cytosol]. Pseudouridine transport via permease, no gene assigned.
- ATP [cytosol] + H2O [cytosol] + Putrescine [periplasm] => ADP [cytosol] + H+ [cytosol] + Phosphate [cytosol] + Putrescine [cytosol]. Putrescine transport via ABC system (periplasm) (EC 3.6.3.31), encoded by (GAPJFNCP_01232 and GAPJFNCP_01233) or (GAPJFNCP_01753 and GAPJFNCP_01754) or (GAPJFNCP_01230 and GAPJFNCP_01232 and GAPJFNCP_01233) or (GAPJFNCP_01230 and GAPJFNCP_01231 and GAPJFNCP_01232 and GAPJFNCP_01233) or (GAPJFNCP_01514 and GAPJFNCP_01515 and GAPJFNCP_01516 and GAPJFNCP_01517) or (GAPJFNCP_01751 and GAPJFNCP_01752 and GAPJFNCP_01753 and GAPJFNCP_01754).
- Ornithine [cytosol] + Putrescine [periplasm] <=> Ornithine [periplasm] + Putrescine [cytosol]. Putrescine/ornithine antiporter (periplasm), encoded by GAPJFNCP_02841.
- L-Arginine [periplasm] + Ornithine [cytosol] <=> L-Arginine [cytosol] + Ornithine [periplasm]. Arginine/ornithine antiporter (periplasm), encoded by GAPJFNCP_00180.
- L-Arginine [cytosol] + H+ [periplasm] => L-Arginine [periplasm] + H+ [cytosol]. L-arginine transport out via proton antiport (cytoplasm to periplasm), encoded by GAPJFNCP_02977.
- L-Arginine [periplasm] + ATP [cytosol] + H2O [cytosol] => ADP [cytosol] + L-Arginine [cytosol] + H+ [cytosol] + Phosphate [cytosol]. L-arginine transport via ABC system (periplasm) (EC 3.6.3.21), encoded by GAPJFNCP_00245 or GAPJFNCP_01190 or GAPJFNCP_01252 or GAPJFNCP_01740 or (GAPJFNCP_00901 and GAPJFNCP_00902 and GAPJFNCP_00903 and GAPJFNCP_00905) or (GAPJFNCP_02637 and GAPJFNCP_02638 and GAPJFNCP_02639 and GAPJFNCP_02640) or (GAPJFNCP_01739 and GAPJFNCP_01740 and GAPJFNCP_01741 and GAPJFNCP_01742 and GAPJFNCP_01743).
- ATP [cytosol] + H2O [cytosol] + Ornithine [periplasm] => ADP [cytosol] + H+ [cytosol] + Ornithine [cytosol] + Phosphate [cytosol]. Ornithine transport via ABC system (periplasm) (EC 3.6.3.21), encoded by GAPJFNCP_01190 or GAPJFNCP_01252 or (GAPJFNCP_00901 and GAPJFNCP_00902 and GAPJFNCP_00903 and GAPJFNCP_00905).
- H+ [periplasm] + Putrescine [periplasm] => H+ [cytosol] + Putrescine [cytosol]. Putrescine transport in via proton symport, encoded by GAPJFNCP_00631 or GAPJFNCP_00647 or GAPJFNCP_02841.
- Pyridoxamine [periplasm] => Pyridoxamine [cytosol]. Pyridoxamine import, no gene assigned.
- Pyridoxine [periplasm] => Pyridoxine [cytosol]. Pyridoxine import, no gene assigned.
- Pyridoxal [periplasm] => Pyridoxal [cytosol]. Pyridoxal import, no gene assigned.
- Sodium [periplasm] + Pyruvate [periplasm] => Sodium [cytosol] + Pyruvate [cytosol]. Pyruvate transport via sodium symport, no gene assigned.
- P-methyltoluene [periplasm] => P-methyltoluene [cytosol]. P methyltoluene passive diffusion, no gene assigned.
- Quinate [periplasm] <=> Quinate [cytosol]. Quinate transport (periplasm), no gene assigned.
- H+ [periplasm] + Quinate [periplasm] => H+ [cytosol] + Quinate [cytosol]. Quinateproton symport transport, encoded by GAPJFNCP_00071.
- 3 Hydroxy 4Z decenic acid [periplasm] <=> 3 Hydroxy 4Z decenic acid [cytosol]. R 3 Hydroxy acid transport diffusion C101   periplasm, no gene assigned.
- ATP [cytosol] + H2O [cytosol] + D-Ribose [periplasm] => ADP [cytosol] + H+ [cytosol] + Phosphate [cytosol] + D-Ribose [cytosol]. D-ribose transport via ABC system (periplasm) (EC 3.6.3.17), encoded by GAPJFNCP_02045 or GAPJFNCP_02469 or GAPJFNCP_03690 or GAPJFNCP_04057 or (GAPJFNCP_02044 and GAPJFNCP_02179) or (GAPJFNCP_02304 and GAPJFNCP_02305) or (GAPJFNCP_02303 and GAPJFNCP_02305 and GAPJFNCP_02306) or (GAPJFNCP_02303 and GAPJFNCP_02304 and GAPJFNCP_02305 and GAPJFNCP_02306) or (GAPJFNCP_03429 and GAPJFNCP_03430 and GAPJFNCP_03431 and GAPJFNCP_03432).
- H+ [periplasm] + L-Rhamnose [periplasm] => H+ [cytosol] + L-Rhamnose [cytosol]. L-rhamnose transport via proton symport (periplasm), encoded by GAPJFNCP_04048.
- ATP [cytosol] + H2O [cytosol] + Salmochelin-S4 [cytosol] => ADP [cytosol] + H+ [cytosol] + Phosphate [cytosol] + Salmochelin-S4 [periplasm]. Salmochelin S4 transport via ABC system periplasm, encoded by GAPJFNCP_03765.
- Salmochelin-SX [periplasm] <=> Salmochelin-SX [cytosol]. Salmochelin SX facilitated transport periplasm, no gene assigned.
- H+ [periplasm] + Shikimate [periplasm] => H+ [cytosol] + Shikimate [cytosol]. Shikimate transport in via proton symport (periplasm), encoded by GAPJFNCP_00071 or GAPJFNCP_00364.
- Sodium [periplasm] + Sulfate [periplasm] => Sodium [cytosol] + Sulfate [cytosol]. Sulfate transport via sodium symport, encoded by GAPJFNCP_00887.
- ATP [cytosol] + H2O [cytosol] + Sulfoacetate [periplasm] => ADP [cytosol] + H+ [cytosol] + Phosphate [cytosol] + Sulfoacetate [cytosol]. Sulfoacetate transport via ABC system (periplasm), encoded by GAPJFNCP_01164 or GAPJFNCP_01182 or GAPJFNCP_01670 or (GAPJFNCP_01670 and GAPJFNCP_01672) or (GAPJFNCP_01670 and GAPJFNCP_01673) or (GAPJFNCP_01670 and GAPJFNCP_01672 and GAPJFNCP_01673).
- 3 H+ [periplasm] + D-tartrate [periplasm] => 3 H+ [cytosol] + D-tartrate [cytosol]. D-tartrate transport via proton symport (3 H) (periplasm), encoded by GAPJFNCP_00545.
- ATP [cytosol] + H2O [cytosol] + Taurine [periplasm] => ADP [cytosol] + H+ [cytosol] + Phosphate [cytosol] + Taurine [cytosol]. Taurine transport via ABC system (periplasm) (EC 3.6.3.36), encoded by GAPJFNCP_01164 or GAPJFNCP_01182 or (GAPJFNCP_03503 and GAPJFNCP_03504 and GAPJFNCP_03505).
- Thiocyanate [periplasm] <=> Thiocyanate [cytosol]. Thiocyanate transport via diffusion  periplasm to periplasm, spontaneous (no gene).
- H+ [periplasm] + Thymidine [periplasm] => H+ [cytosol] + Thymidine [cytosol]. Thymidine transport in via proton symport (periplasm), encoded by GAPJFNCP_00952 or GAPJFNCP_01621 or GAPJFNCP_02944.
- ATP [cytosol] + H2O [cytosol] + Thiamin [periplasm] => ADP [cytosol] + H+ [cytosol] + Phosphate [cytosol] + Thiamin [cytosol]. Thiamine transport via ABC system (periplasm), encoded by GAPJFNCP_02493 and GAPJFNCP_02494 and GAPJFNCP_02495.
- H+ [periplasm] + Thymine [cytosol] => H+ [cytosol] + Thymine [periplasm]. Thymine transport out via proton antiport (periplasm), no gene assigned.
- 2 4 6 Trinitrotoluene [periplasm] => 2 4 6 Trinitrotoluene [cytosol]. Trinitrotoluene transport via diffusion  periplasm to cytosol  irreversible, no gene assigned.
- H+ [periplasm] + Tetracycline [periplasm] => H+ [cytosol] + Tetracycline [cytosol]. Tetracycline transport, no gene assigned.
- H+ [periplasm] + Urate [periplasm] => H+ [cytosol] + Urate [cytosol]. Uric acid transporter, no gene assigned.
- Urea [periplasm] <=> Urea [cytosol]. Urea transport via facilitate diffusion (periplasm), encoded by GAPJFNCP_03340.
- H+ [periplasm] + Uridine [periplasm] => H+ [cytosol] + Uridine [cytosol]. Uridine transport in via proton symport (periplasm), encoded by GAPJFNCP_00952 or GAPJFNCP_02944.
- H+ [periplasm] + Vanillate [periplasm] => H+ [cytosol] + Vanillate [cytosol]. Vanillateproton symport transport, encoded by GAPJFNCP_03728.
- H+ [periplasm] + Vanillin [periplasm] => H+ [cytosol] + Vanillin [cytosol]. Vanillinproton symport transport, encoded by GAPJFNCP_03728.
- H+ [periplasm] + Xanthine [periplasm] => H+ [cytosol] + Xanthine [cytosol]. Xanthine transport in via proton symport (periplasm), encoded by GAPJFNCP_03343.
- Xanthine [periplasm] <=> Xanthine [cytosol]. Xanthine reversible transport (periplasm), no gene assigned.
- H+ [periplasm] + Xanthosine [periplasm] => H+ [cytosol] + Xanthosine [cytosol]. Xanthosine transport via proton symport (periplasm), encoded by GAPJFNCP_01127.
- H+ [periplasm] + L-Xylulose [periplasm] => H+ [cytosol] + L-Xylulose [cytosol]. L-xylulose transport in via proton symport (periplasm), no gene assigned.
- ATP [cytosol] + H2O [cytosol] + D-Xylose [periplasm] => ADP [cytosol] + H+ [cytosol] + Phosphate [cytosol] + D-Xylose [cytosol]. D-xylose transport via ABC system (periplasm), encoded by (GAPJFNCP_03255 and GAPJFNCP_03257) or (GAPJFNCP_03255 and GAPJFNCP_03256 and GAPJFNCP_03257).
- H+ [periplasm] + D-Xylose [periplasm] => H+ [cytosol] + D-Xylose [cytosol]. D-xylose transport in via proton symport (periplasm), encoded by GAPJFNCP_02449.
- 4-Hydroxybenzoate [cytosol] + H+ [periplasm] => 4-Hydroxybenzoate [periplasm] + H+ [cytosol]. 4-hydroxybenzoate transport out via antiporter, encoded by GAPJFNCP_02670 and GAPJFNCP_02671.
- 4-Hydroxybenzoate [periplasm] + H+ [periplasm] => 4-Hydroxybenzoate [cytosol] + H+ [cytosol]. UHBZ1t LPAREN pp RPAREN, encoded by GAPJFNCP_03240.
- ATP [cytosol] + H2O [cytosol] + (2R,4S)-2-methyl-2,3,3,4-tetrahydroxytetrahydrofuran [periplasm] => ADP [cytosol] + H+ [cytosol] + (2R,4S)-2-methyl-2,3,3,4-tetrahydroxytetrahydrofuran [cytosol] + Phosphate [cytosol]. Autoinducer-2 ABC transporter, encoded by GAPJFNCP_02822 and GAPJFNCP_02823 and GAPJFNCP_02824 and GAPJFNCP_02825.
- (2R,4S)-2-methyl-2,3,3,4-tetrahydroxytetrahydrofuran [cytosol] => (2R,4S)-2-methyl-2,3,3,4-tetrahydroxytetrahydrofuran [periplasm]. Quorum signal AI-2 exporter, encoded by GAPJFNCP_00098.
- L-Alanine [periplasm] + ATP [cytosol] + H2O [cytosol] => ADP [cytosol] + L-Alanine [cytosol] + H+ [cytosol] + Phosphate [cytosol]. L-alanine transport via ABC system (periplasm), encoded by GAPJFNCP_01164 or (GAPJFNCP_03131 and GAPJFNCP_03132 and GAPJFNCP_03133 and GAPJFNCP_03137) or (GAPJFNCP_03131 and GAPJFNCP_03132 and GAPJFNCP_03133 and GAPJFNCP_03134 and GAPJFNCP_03137).
- L-Alanine [cytosol] => L-Alanine [periplasm]. L-alanine export via facilited diffusion, encoded by GAPJFNCP_03740.
- L-Alanine [periplasm] + H+ [periplasm] => L-Alanine [cytosol] + H+ [cytosol]. L-alanine transport in via proton symport (periplasm), encoded by GAPJFNCP_02280 or GAPJFNCP_04150.
- L-Alanine [periplasm] + Sodium [periplasm] => L-Alanine [cytosol] + Sodium [cytosol]. L-alanine transport in via sodium symport (periplasm), encoded by GAPJFNCP_02438.
- L-Arabinose [periplasm] + ATP [cytosol] + H2O [cytosol] => ADP [cytosol] + L-Arabinose [cytosol] + H+ [cytosol] + Phosphate [cytosol]. L-arabinose transport via ABC system (periplasm) (EC 3.6.3.17), encoded by (GAPJFNCP_00541 and GAPJFNCP_00543) or (GAPJFNCP_00541 and GAPJFNCP_00542 and GAPJFNCP_00543).
- L-Arabinose [cytosol] + H+ [periplasm] => L-Arabinose [periplasm] + H+ [cytosol]. L-arabinose transport via proton antiport (periplasm), encoded by GAPJFNCP_00039 or GAPJFNCP_00226.
- 1,5-Diaminopentane [cytosol] + H+ [periplasm] + L-Lysine [periplasm] => 1,5-Diaminopentane [periplasm] + H+ [cytosol] + L-Lysine [cytosol]. Lysine/Cadaverine antiporter (periplasm), no gene assigned.
- H+ [periplasm] + L-Lysine [cytosol] => H+ [cytosol] + L-Lysine [periplasm]. L-lysine transport out via proton antiport (cytoplasm to periplasm), encoded by GAPJFNCP_01729 or GAPJFNCP_02977.
- ATP [cytosol] + H2O [cytosol] + L-Lysine [periplasm] => ADP [cytosol] + H+ [cytosol] + L-Lysine [cytosol] + Phosphate [cytosol]. L-lysine transport via ABC system (periplasm) (EC 3.6.3.21), encoded by GAPJFNCP_00245 or GAPJFNCP_01190 or GAPJFNCP_01252 or (GAPJFNCP_00901 and GAPJFNCP_00902 and GAPJFNCP_00903 and GAPJFNCP_00905).
- H+ [periplasm] + L-Lysine [periplasm] => H+ [cytosol] + L-Lysine [cytosol]. L-lysine transport in via proton symport (periplasm), encoded by GAPJFNCP_00788.
- ATP [cytosol] + Choline [periplasm] + H2O [cytosol] => ADP [cytosol] + Choline [cytosol] + H+ [cytosol] + Phosphate [cytosol]. Choline transport via ABC system (periplasm), encoded by (GAPJFNCP_00083 and GAPJFNCP_00084 and GAPJFNCP_00086) or (GAPJFNCP_00084 and GAPJFNCP_00085 and GAPJFNCP_00086) or (GAPJFNCP_00752 and GAPJFNCP_00753 and GAPJFNCP_00754) or (GAPJFNCP_00752 and GAPJFNCP_00753 and GAPJFNCP_00754 and GAPJFNCP_00755).
- Choline [cytosol] + H+ [periplasm] => Choline [periplasm] + H+ [cytosol]. Choline transport via proton antiport (periplasm), encoded by GAPJFNCP_02228.
- ATP [cytosol] + D-Carnitine [periplasm] + H2O [cytosol] => ADP [cytosol] + D-Carnitine [cytosol] + H+ [cytosol] + Phosphate [cytosol]. D-carnitine transport via ABC system (periplasm), encoded by (GAPJFNCP_03729 and GAPJFNCP_03731) or (GAPJFNCP_03729 and GAPJFNCP_03730 and GAPJFNCP_03731).
- D-Carnitine [cytosol] + L-Carnitine [periplasm] => D-Carnitine [periplasm] + L-Carnitine [cytosol]. L-carnitine/D-carnitine antiporter (periplasm), no gene assigned.
- D-Carnitine [periplasm] + H+ [periplasm] => D-Carnitine [cytosol] + H+ [cytosol]. D-carnitine outward transport (H+ antiport), encoded by GAPJFNCP_02204 or GAPJFNCP_02441.
- ATP [cytosol] + L-Cysteine [cytosol] + H2O [cytosol] => ADP [cytosol] + L-Cysteine [periplasm] + H+ [cytosol] + Phosphate [cytosol]. L-cysteine export via ABC system (cytoplasm to periplasm) (EC 3.6.3.21), encoded by GAPJFNCP_01716 and GAPJFNCP_01717.
- ATP [cytosol] + L-Cysteine [periplasm] + H2O [cytosol] => ADP [cytosol] + L-Cysteine [cytosol] + H+ [cytosol] + Phosphate [cytosol]. L-cysteine uptake via ABC system (periplasm) (EC 3.6.3.21), encoded by (GAPJFNCP_00567 and GAPJFNCP_00568 and GAPJFNCP_00570) or (GAPJFNCP_01190 and GAPJFNCP_01191 and GAPJFNCP_01193).
- L-Cysteine [cytosol] => L-Cysteine [periplasm]. L-cysteine export via facilitated transport, encoded by GAPJFNCP_00047 or GAPJFNCP_00329 or GAPJFNCP_01243.
- D Arabinose [periplasm] + ATP [cytosol] + H2O [cytosol] => ADP [cytosol] + D Arabinose [cytosol] + H+ [cytosol] + Phosphate [cytosol]. D-arabinose transport via ABC system (periplasm), encoded by GAPJFNCP_00541 and GAPJFNCP_00542 and GAPJFNCP_00543.
- D Arabinose [cytosol] + H+ [periplasm] => D Arabinose [periplasm] + H+ [cytosol]. D-arabinose transport via proton antiport (periplasm), encoded by GAPJFNCP_00039.
- Formate [periplasm] + H+ [periplasm] => Formate [cytosol] + H+ [cytosol]. Formate transport via proton symport (uptake only, periplasm), encoded by GAPJFNCP_01701.
- Formate [cytosol] => Formate [periplasm]. Formate transport via diffusion (cytoplasm to periplasm), encoded by GAPJFNCP_01701.
- Formate [cytosol] + Oxalate [periplasm] <=> Formate [periplasm] + Oxalate [cytosol]. Oxalate:Formate antiporter (periplasm), encoded by GAPJFNCP_03228.
- ATP [cytosol] + Glycine betaine [periplasm] + H2O [cytosol] => ADP [cytosol] + Glycine betaine [cytosol] + H+ [cytosol] + Phosphate [cytosol]. Glycine betaine transport via ABC system (periplasm), encoded by (GAPJFNCP_00083 and GAPJFNCP_00084 and GAPJFNCP_00086) or (GAPJFNCP_00084 and GAPJFNCP_00085 and GAPJFNCP_00086) or (GAPJFNCP_00752 and GAPJFNCP_00753 and GAPJFNCP_00754) or (GAPJFNCP_03729 and GAPJFNCP_03730 and GAPJFNCP_03731) or (GAPJFNCP_00752 and GAPJFNCP_00753 and GAPJFNCP_00754 and GAPJFNCP_00755).
- Glycine betaine [cytosol] + H+ [periplasm] => Glycine betaine [periplasm] + H+ [cytosol]. Glycine betaine transport via proton antiport (periplasm), encoded by GAPJFNCP_02228.
- Glycine betaine [periplasm] + H+ [periplasm] => Glycine betaine [cytosol] + H+ [cytosol]. Glycine betaine transport via proton symport (periplasm), encoded by GAPJFNCP_02204.
- Glycine [periplasm] + H+ [periplasm] => Glycine [cytosol] + H+ [cytosol]. Glycine transport in via proton symport (periplasm), encoded by GAPJFNCP_02280 or GAPJFNCP_04150.
- Glycine [cytosol] <=> Glycine [periplasm]. Glycine transport via facillitated diffusion, encoded by GAPJFNCP_03340.
- Glycine [periplasm] + Sodium [periplasm] => Glycine [cytosol] + Sodium [cytosol]. Glycine transport in via sodium symport (periplasm), encoded by GAPJFNCP_02438.
- Guanosine [periplasm] + H+ [periplasm] => Guanosine [cytosol] + H+ [cytosol]. Guanosine transport in via proton symport (periplasm), encoded by GAPJFNCP_02944.
- Guanosine [cytosol] + H+ [periplasm] => Guanosine [periplasm] + H+ [cytosol]. Guanosine transport out via proton antiport (periplasm), encoded by GAPJFNCP_03345.
- ATP [cytosol] + Reduced glutathione [cytosol] + H2O [cytosol] => ADP [cytosol] + Reduced glutathione [periplasm] + H+ [cytosol] + Phosphate [cytosol]. Glutathione export via ABC system (cytoplasm to periplasm), encoded by GAPJFNCP_03593 or (GAPJFNCP_01716 and GAPJFNCP_01717).
- ATP [cytosol] + Reduced glutathione [periplasm] + H2O [cytosol] => ADP [cytosol] + Reduced glutathione [cytosol] + H+ [cytosol] + Phosphate [cytosol]. Reduced glutathione via ABC system (periplasm), encoded by GAPJFNCP_01821 and GAPJFNCP_01822 and GAPJFNCP_01823 and GAPJFNCP_01824.
- ATP [cytosol] + H2O [cytosol] + L-Isoleucine [periplasm] => ADP [cytosol] + H+ [cytosol] + L-Isoleucine [cytosol] + Phosphate [cytosol]. L-isoleucine transport via ABC system (periplasm), encoded by (GAPJFNCP_03131 and GAPJFNCP_03134) or (GAPJFNCP_02637 and GAPJFNCP_02638 and GAPJFNCP_02639 and GAPJFNCP_02640) or (GAPJFNCP_03131 and GAPJFNCP_03132 and GAPJFNCP_03133 and GAPJFNCP_03137) or (GAPJFNCP_03131 and GAPJFNCP_03132 and GAPJFNCP_03133 and GAPJFNCP_03134 and GAPJFNCP_03137).
- H+ [periplasm] + L-Isoleucine [cytosol] => H+ [cytosol] + L-Isoleucine [periplasm]. L-isoleucine transport out via proton antiport (periplasm), encoded by GAPJFNCP_02217.
- H+ [periplasm] + L-Isoleucine [periplasm] => H+ [cytosol] + L-Isoleucine [cytosol]. L-isoleucine reversible transport via proton symport (periplasm), encoded by GAPJFNCP_03535.
- H+ [periplasm] + Inosine [periplasm] => H+ [cytosol] + Inosine [cytosol]. Inosine transport in via proton symport (periplasm), encoded by GAPJFNCP_00952 or GAPJFNCP_01127 or GAPJFNCP_02944.
- H+ [periplasm] + Inosine [cytosol] => H+ [cytosol] + Inosine [periplasm]. Inosine transport out via proton antiport (perisplasm), encoded by GAPJFNCP_03345.
- H+ [periplasm] + Lactose [cytosol] => H+ [cytosol] + Lactose [periplasm]. Lactose transport via proton aniport (periplasm), encoded by GAPJFNCP_00039 or GAPJFNCP_00226 or GAPJFNCP_00796 or GAPJFNCP_02500.
- H+ [periplasm] + Lactose [periplasm] => H+ [cytosol] + Lactose [cytosol]. Lactose transport via proton symport (periplasm), encoded by GAPJFNCP_00922.
- ATP [cytosol] + H2O [cytosol] + L-Leucine [periplasm] => ADP [cytosol] + H+ [cytosol] + L-Leucine [cytosol] + Phosphate [cytosol]. L-leucine transport via ABC system (periplasm), encoded by GAPJFNCP_01164 or (GAPJFNCP_03131 and GAPJFNCP_03134) or (GAPJFNCP_02637 and GAPJFNCP_02638 and GAPJFNCP_02639 and GAPJFNCP_02640) or (GAPJFNCP_03131 and GAPJFNCP_03132 and GAPJFNCP_03133 and GAPJFNCP_03135) or (GAPJFNCP_03131 and GAPJFNCP_03132 and GAPJFNCP_03133 and GAPJFNCP_03137) or (GAPJFNCP_03131 and GAPJFNCP_03132 and GAPJFNCP_03133 and GAPJFNCP_03134 and GAPJFNCP_03135) or (GAPJFNCP_03131 and GAPJFNCP_03132 and GAPJFNCP_03133 and GAPJFNCP_03134 and GAPJFNCP_03137).
- H+ [periplasm] + L-Leucine [cytosol] => H+ [cytosol] + L-Leucine [periplasm]. L-leucine transport out via proton antiport (periplasm), encoded by GAPJFNCP_00176 or GAPJFNCP_02217.
- H+ [periplasm] + L-Leucine [periplasm] => H+ [cytosol] + L-Leucine [cytosol]. L-leucine reversible transport via proton symport (periplasm), encoded by GAPJFNCP_03535.
- H+ [periplasm] + Melibiose [periplasm] => H+ [cytosol] + Melibiose [cytosol]. Melibiose transport in via symport (periplasm), encoded by GAPJFNCP_00173 or GAPJFNCP_00922.
- H+ [periplasm] + Melibiose [cytosol] => H+ [cytosol] + Melibiose [periplasm]. Melibiose transport in via antiport (periplasm), encoded by GAPJFNCP_00039 or GAPJFNCP_00226.
- ATP [cytosol] + H2O [cytosol] + L-Methionine [periplasm] => ADP [cytosol] + H+ [cytosol] + L-Methionine [cytosol] + Phosphate [cytosol]. L-methionine transport via ABC system (periplasm), encoded by GAPJFNCP_03142 or (GAPJFNCP_02631 and GAPJFNCP_02633) or (GAPJFNCP_02632 and GAPJFNCP_03142) or (GAPJFNCP_02631 and GAPJFNCP_02632 and GAPJFNCP_02633) or (GAPJFNCP_02637 and GAPJFNCP_02638 and GAPJFNCP_02639 and GAPJFNCP_02640).
- H+ [periplasm] + L-Methionine [cytosol] => H+ [cytosol] + L-Methionine [periplasm]. L-methionine tranport out via proton antiport (periplasm), encoded by GAPJFNCP_00176 or GAPJFNCP_02217.
- Manganese [cytosol] => Manganese [periplasm]. Manganese transport in via permease (no H+), encoded by GAPJFNCP_00451.
- H+ [periplasm] + Manganese [periplasm] => H+ [cytosol] + Manganese [cytosol]. Manganese (Mn+2) transport in via proton symport (periplasm), encoded by GAPJFNCP_00951 or GAPJFNCP_03704.
- H+ [periplasm] + L-Phenylalanine [periplasm] => H+ [cytosol] + L-Phenylalanine [cytosol]. L-phenylalanine reversible transport via proton symport (periplasm), encoded by GAPJFNCP_00917 or GAPJFNCP_01168 or GAPJFNCP_02087 or GAPJFNCP_02542.
- L-Phenylalanine [cytosol] => L-Phenylalanine [periplasm]. L-phenylalanine transport out (periplasm), encoded by GAPJFNCP_01168.
- H+ [periplasm] + L-Serine [periplasm] => H+ [cytosol] + L-Serine [cytosol]. L-serine reversible transport via proton symport (periplasm), encoded by GAPJFNCP_03038 or GAPJFNCP_03089 or GAPJFNCP_03751.
- L-Serine [cytosol] => L-Serine [periplasm]. L-serine export via facilitated transport, encoded by GAPJFNCP_00047.
- Sodium [periplasm] + L-Serine [periplasm] => Sodium [cytosol] + L-Serine [cytosol]. L-serine via sodium symport (periplasm), encoded by GAPJFNCP_02801.
- ATP [cytosol] + H2O [cytosol] + Spermidine [periplasm] => ADP [cytosol] + H+ [cytosol] + Phosphate [cytosol] + Spermidine [cytosol]. Spermidine transport via ABC system (periplasm) (EC 3.6.3.31), encoded by (GAPJFNCP_01232 and GAPJFNCP_01233) or (GAPJFNCP_01230 and GAPJFNCP_01232 and GAPJFNCP_01233) or (GAPJFNCP_01230 and GAPJFNCP_01231 and GAPJFNCP_01232 and GAPJFNCP_01233) or (GAPJFNCP_01514 and GAPJFNCP_01515 and GAPJFNCP_01516 and GAPJFNCP_01517).
- H+ [periplasm] + Spermidine [cytosol] => H+ [cytosol] + Spermidine [periplasm]. Spermidine transport out via proton antiport (periplasm), encoded by GAPJFNCP_00096 and GAPJFNCP_00097.
- ATP [cytosol] + H2O [cytosol] + L-Threonine [periplasm] => ADP [cytosol] + H+ [cytosol] + Phosphate [cytosol] + L-Threonine [cytosol]. L-threonine transport via ABC system (periplasm), encoded by (GAPJFNCP_03131 and GAPJFNCP_03134) or (GAPJFNCP_03131 and GAPJFNCP_03132 and GAPJFNCP_03133 and GAPJFNCP_03137) or (GAPJFNCP_03131 and GAPJFNCP_03132 and GAPJFNCP_03133 and GAPJFNCP_03134 and GAPJFNCP_03137).
- H+ [periplasm] + L-Threonine [cytosol] => H+ [cytosol] + L-Threonine [periplasm]. L-threonine efflux transport via proton antiport (periplasm), encoded by GAPJFNCP_01850 or GAPJFNCP_04123.
- H+ [periplasm] + L-Threonine [periplasm] => H+ [cytosol] + L-Threonine [cytosol]. L-threonine reversible transport via proton symport (periplasm), encoded by GAPJFNCP_03751.
- Sodium [periplasm] + L-Threonine [periplasm] => Sodium [cytosol] + L-Threonine [cytosol]. L-threonine  via sodium symport (periplasm), encoded by GAPJFNCP_02801.
- H+ [periplasm] + L-Tryptophan [periplasm] => H+ [cytosol] + L-Tryptophan [cytosol]. L-tryptophan reversible transport via proton symport (periplasm), encoded by GAPJFNCP_00917 or GAPJFNCP_01168 or GAPJFNCP_02542 or GAPJFNCP_02750.
- L-Tryptophan [cytosol] => L-Tryptophan [periplasm]. L-tryptophan transport out (periplasm), encoded by GAPJFNCP_01168.
- H+ [periplasm] + L-Tyrosine [periplasm] => H+ [cytosol] + L-Tyrosine [cytosol]. L-tyrosine reversible transport via proton symport (periplasm), encoded by GAPJFNCP_00556 or GAPJFNCP_00917 or GAPJFNCP_01168 or GAPJFNCP_02087 or GAPJFNCP_02542.
- L-Tyrosine [cytosol] => L-Tyrosine [periplasm]. L-tyrosine transport out (periplasm), encoded by GAPJFNCP_01168.
- H+ [periplasm] + Uracil [periplasm] => H+ [cytosol] + Uracil [cytosol]. Uracil transport in via proton symport (periplasm), encoded by GAPJFNCP_01020.
- Uracil [cytosol] => Uracil [periplasm]. Uracil export via facillitated diffusion (periplasm), no gene assigned.
- ATP [cytosol] + H2O [cytosol] + L-Valine [periplasm] => ADP [cytosol] + H+ [cytosol] + Phosphate [cytosol] + L-Valine [cytosol]. L-valine transport via ABC system (periplasm), encoded by (GAPJFNCP_03131 and GAPJFNCP_03134) or (GAPJFNCP_02637 and GAPJFNCP_02638 and GAPJFNCP_02639 and GAPJFNCP_02640) or (GAPJFNCP_03131 and GAPJFNCP_03132 and GAPJFNCP_03133 and GAPJFNCP_03137) or (GAPJFNCP_03131 and GAPJFNCP_03132 and GAPJFNCP_03133 and GAPJFNCP_03134 and GAPJFNCP_03137).
- H+ [periplasm] + L-Valine [cytosol] => H+ [cytosol] + L-Valine [periplasm]. L-valine transport out via proton antiport (periplasm), encoded by GAPJFNCP_02217 or GAPJFNCP_02999.
- H+ [periplasm] + L-Valine [periplasm] => H+ [cytosol] + L-Valine [cytosol]. L-valine reversible transport via proton symport (periplasm), encoded by GAPJFNCP_02999 or GAPJFNCP_03535.